Pantoea.dispersa_17_model (LanCong07/maize): Transport, extracellular
Organism: Pantoea dispersa
16 reactions and 2 genes.
The model file names no subsystems; reactions are grouped by the subsystem or pathway that their identifiers have in BiGG, VMH, KEGG or MetaCyc, so a group may be only a fragment of its pathway.

reaction | equation | compartment | EC | gene rule | PMID
CO2 transporter via diffusion | CO2 [extracellular space] <-> CO2 [cytosol] | several | - | none (spontaneous) | -
Deoxyribose transport via ABC system | ATP [cytosol] + Deoxyribose [extracellular space] + H2O [cytosol] -> ADP [cytosol] + Deoxyribose [cytosol] + H+ [cytosol] + Phosphate [cytosol] | several | - | bin3_SPAdes_re_assembly_contigs_fa_12 | -
H2O transport via diffusion | H2O [extracellular space] <-> H2O [cytosol] | several | - | none (spontaneous) | -
Pyruvate transport in via proton symport | H+ [extracellular space] + Pyruvate [extracellular space] -> H+ [cytosol] + Pyruvate [cytosol] | several | - | bin3_SPAdes_re_assembly_contigs_fa_16 | -
Boundary reactions, cytosol, both ways: N-Acetyl-L-glutamate; L-Aspartate.
Boundary reactions, extracellular space, both ways: L-Arginine; L-Cysteine; D-Glucosamine 6-phosphate; L-Glutamine; Nicotinate; O2; Octadecenoate (n-C18:1); L-Phenylalanine; L-Tyrosine.
Boundary reactions, extracellular space, leaves the system: NMN.